Cardiolipin Biosynthesis CL(10:0/21:0/a-21:0/a-21:0) (SMP0179079)

Organism: Homo sapiens
Category: Metabolic

Description:
Cardiolipin (CL) is an important component of the inner mitochondrial membrane where it constitutes about 20% of the total lipid composition. It is essential for the optimal function of numerous enzymes that are involved in mitochondrial energy metabolism (Wikipedia). Cardiolipin biosynthesis occurs mainly in the mitochondria, but there also exists an alternative synthesis route for CDP-diacylglycerol that takes place in the endoplasmic reticulum. This second route may supplement this pathway. All membrane-localized enzymes are coloured dark green in the image. First, dihydroxyacetone phosphate (or glycerone phosphate) from glycolysis is used by the cytosolic enzyme glycerol-3-phosphate dehydrogenase [NAD(+)] to synthesize sn-glycerol 3-phosphate. Second, the mitochondrial outer membrane enzyme glycerol-3-phosphate acyltransferase esterifies an acyl-group to the sn-1 position of sn-glycerol 3-phosphate to form 1-acyl-sn-glycerol 3-phosphate (lysophosphatidic acid or LPA). Third, the enzyme 1-acyl-sn-glycerol-3-phosphate acyltransferase converts LPA into phosphatidic acid (PA or 1,2-diacyl-sn-glycerol 3-phosphate) by esterifying an acyl-group to the sn-2 position of the glycerol backbone. PA is then transferred to the inner mitochondrial membrane to continue cardiolipin synthesis. Fourth, magnesium-dependent phosphatidate cytidylyltransferase catalyzes the conversion of PA into CDP-diacylglycerol. Fifth, CDP-diacylglycerol--glycerol-3-phosphate 3-phosphatidyltransferase synthesizes phosphatidylglycerophosphate (PGP). Sixth, phosphatidylglycerophosphatase and protein-tyrosine phosphatase dephosphorylates PGP to form phosphatidylglycerol (PG). Last, cardiolipin synthase catalyzes the synthesis of cardiolipin by transferring a phosphatidyl group from a second CDP-diacylglycerol to PG. It requires a divalent metal cation cofactor.

References:
PMID 16678169, PMID 21173190, PMID 22409430, PMID 16460752, PMID 24549054, PMID 7772607, PMID 14702039, PMID 17974005